Cardiolipin Biosynthesis CL(18:4(6Z,9Z,12Z,15Z)/22:6(4Z,7Z,10Z,13Z,16Z,19Z)/14:0/22:5(7Z,10Z,13Z,16Z,19Z)) (SMP0255868)

Organism: Homo sapiens
Category: Metabolite Pathway / Metabolic

Summary
Cardiolipin (CL) is an important component of the inner mitochondrial membrane where it constitutes about 20% of the total lipid composition. It is essential for the optimal function of numerous enzymes that are involved in mitochondrial energy metabolism (Wikipedia). Cardiolipin biosynthesis occurs mainly in the mitochondria, but there also exists an alternative synthesis route for CDP-diacylglycerol that takes place in the endoplasmic reticulum. This second route may supplement this pathway. All membrane-localized enzymes are coloured dark green in the image. First, dihydroxyacetone phosphate (or glycerone phosphate) from glycolysis is used by the cytosolic enzyme glycerol-3-phosphate dehydrogenase [NAD(+)] to synthesize sn-glycerol 3-phosphate. Second, the mitochondrial outer membrane enzyme glycerol-3-phosphate acyltransferase esterifies an acyl-group to the sn-1 position of sn-glycerol 3-phosphate to form 1-acyl-sn-glycerol 3-phosphate (lysophosphatidic acid or LPA). Third, the enzyme 1-acyl-sn-glycerol-3-phosphate acyltransferase converts LPA into phosphatidic acid (PA or 1,2-diacyl-sn-glycerol 3-phosphate) by esterifying an acyl-group to the sn-2 position of the glycerol backbone. PA is then transferred to the inner mitochondrial membrane to continue cardiolipin synthesis. Fourth, magnesium-dependent phosphatidate cytidylyltransferase catalyzes the conversion of PA into CDP-diacylglycerol. Fifth, CDP-diacylglycerol--glycerol-3-phosphate 3-phosphatidyltransferase synthesizes phosphatidylglycerophosphate (PGP). Sixth, phosphatidylglycerophosphatase and protein-tyrosine phosphatase dephosphorylates PGP to form phosphatidylglycerol (PG). Last, cardiolipin synthase catalyzes the synthesis of cardiolipin by transferring a phosphatidyl group from a second CDP-diacylglycerol to PG. It requires a divalent metal cation cofactor.

Proteins
Glycerol-3-phosphate dehydrogenase [NAD(+)], cytoplasmic (GPD1, P21695); 1-Acyl-sn-glycerol-3-phosphate acyltransferase epsilon (AGPAT5, Q9NUQ2); Phosphatidate cytidylyltransferase 2 (CDS2, O95674); CDP-diacylglycerol--glycerol-3-phosphate 3-phosphatidyltransferase, mitochondrial (PGS1, Q32NB8); Phosphatidylglycerophosphatase and protein-tyrosine phosphatase 1 (PTPMT1, Q8WUK0); Cardiolipin synthase (CRLS1, Q9UJA2); Glycerol-3-phosphate acyltransferase

Genes in the diagram
GPAM

Metabolites
Coenzyme A; Cytidine monophosphate; Cytidine triphosphate; Dihydroxyacetone phosphate; Docosahexaenoyl-CoA; Glycerol 3-phosphate; Hydrogen Ion; LysoPA(18:4(6Z,9Z,12Z,15Z)/0:0); NAD; NADH; PA(18:4(6Z,9Z,12Z,15Z)/22:6(4Z,7Z,10Z,13Z,16Z,19Z)); PG(16:0/16:0); Phosphate; Pyrophosphate; Stearidonoyl-CoA; Water

Reactions among these elements
1. Dihydroxyacetone phosphate + NADH => Glycerol 3-phosphate + NAD; enzyme: Glycerol-3-phosphate dehydrogenase [NAD(+)], cytoplasmic (GPD1)
2. Stearidonoyl-CoA + Glycerol 3-phosphate => Coenzyme A + LysoPA(18:4(6Z,9Z,12Z,15Z)/0:0); enzyme: Glycerol-3-phosphate acyltransferase (GPAM)
3. LysoPA(18:4(6Z,9Z,12Z,15Z)/0:0) + Docosahexaenoyl-CoA => Coenzyme A + PA(18:4(6Z,9Z,12Z,15Z)/22:6(4Z,7Z,10Z,13Z,16Z,19Z)); enzyme: 1-Acyl-sn-glycerol-3-phosphate acyltransferase epsilon

References
PMID 16678169, PMID 21173190, PMID 22409430, PMID 18238778, PMID 16460752, PMID 24549054, PMID 7772607, PMID 14702039, PMID 17974005